Exchange and demand reactions in Lactobacillus sp. UMNPBX6
Subsystem of Lactobacillus sp. UMNPBX6 (Tjmoutinho/Lactobacillus), a genome-scale metabolic model of Lactobacillus sp. UMNPBX6. It holds 86 reactions.

Boundary reactions, extracellular, both ways: H+; L-methionine R-oxide; Pb; Glycine; L-alanylglycine; ala-L-Thr-L; ala-L-glu-L; Salicin; Cd2+; GLUM; D-Fructose; Glycerol-3-phosphate; H2O; Cu2+; D-Mannitol; Cys-Gly; Maltose; Glycerol; Gly-Met; Phosphate; L-Methionine; Zn2+; ala-L-asp-L; Sucrose; Dulcose; Gly-Phe; D-Serine; L-Serine; D-Methionine; N-Acetyl-D-glucosamine; Gly-Cys; Ursin; XAN; Gly-Gln; Riboflavin; Sorbitol; D-Alanine; Mg; D-Mannose; Gly-Tyr; fe3; Na+; Co2+; L-Methionine S-oxide; Hg2+; Ala-Leu; gly-asp-L; D-Glucose; TRHL; HYXN; gly-pro-L; Gly-Leu; O2; gly-glu-L; Ala-Gln; Uracil; L-Glutamine; met-L-ala-L; gly-asn-L; K+; Ala-His; Thiamin; CELB; CO2; Adenosine; Guanosine; Folate; Mn2+; Spermidine; L-Lysine; L-Tryptophan; Heme; CoA; Menaquinone 7; meso-2,6-Diaminopimelate; L-Valine; Putrescine; Sulfate; Cl-; L-Arginine; L-Isoleucine; Ca2+; NADP; ocdca; Cobinamide.
Boundary reactions, cytosol, both ways: Biomass.